Valine, leucine and isoleucine degradation in Megasphaera sp. UBA1696 (metagenomic species pangenome msp_1365)
Subsystem of Gut microbiome atlas model msp_1365, a genome-scale metabolic model of Megasphaera sp. UBA1696 (metagenomic species pangenome msp_1365). It holds 8 reactions.
The model file names no subsystems; reactions are grouped by the subsystem or pathway that their identifiers have in BiGG, VMH, KEGG or MetaCyc, so a group may be only a fragment of its pathway.

reaction | equation | compartment | EC | gene rule | PMID
L-Leucine:2-oxoglutarate aminotransferase | 2-Oxoglutarate + L-Leucine ⇌ L-Glutamate + 4MOP | cytosol | 2.6.1.42, 2.6.1.6, 2.6.1.67 | - | -
L-Valine:2-oxoglutarate aminotransferase | 2-Oxoglutarate + L-Valine ⇌ L-Glutamate + 3-Methyl-2-oxobutanoate | cytosol | 2.6.1.42, 2.6.1.6 | - | -
L-Isoleucine:2-oxoglutarate aminotransferase | 2-Oxoglutarate + L-Isoleucine ⇌ L-Glutamate + 3MOP | cytosol | 2.6.1.42 | - | -
Propanoyl-CoA:carbon-dioxide ligase (ADP-forming) | ATP + Propionyl-CoA + H2CO3 → ADP + Phosphate + H+ + D-methylmalonyl-CoA | cytosol | 6.4.1.3 | - | -
(R)-2-Methyl-3-oxopropanoyl-CoA 2-epimerase | L-methylmalonyl-CoA ⇌ D-methylmalonyl-CoA | cytosol | 5.1.99.1 | - | -
(S)-3-Hydroxy-3-methylglutaryl-CoA hydro-lyase | HMG-CoA ⇌ H2O + 3-Methylglutaconyl-CoA | cytosol | 4.2.1.18 | - | -
(S)-Methylmalonate semialdehyde:NAD+ oxidoreductase | H2O + NAD + 3-Oxo-2-methylpropanoate → NADH + 2 H+ + Methylmalonate | cytosol | 1.2.1.3 | - | -
3-Methylbutanoyl-CoA:(acceptor) 2,3-oxidoreductase | FADH2 + Dimethylacryloyl-CoA → FAD + Isovaleryl-CoA | cytosol | 1.3.99.3, 1.3.99.10 | - | -